One subsystem of Path2Models BMID000000142674, a genome-scale metabolic model of Acinetobacter baumannii TYTH-1: 3 reactions and 3 genes.
The model assigns no subsystems; reactions are grouped by the KEGG pathway of their KEGG reaction, so a group may be only a fragment of its pathway. Arrows are two-way because the pipeline did not curate directions.

- chorismate(2-) ⇌ isochorismate(2-) in the intracellular. chorismate hydroxymutase (EC 5.4.4.2, 5.4.99.6), encoded by M3Q_2837.
- H2O + isochorismate(2-) ⇌ 2,3-dihydroxy-2,3-dihydrobenzoate + pyruvate in the intracellular. Isochorismate pyruvate-hydrolase (EC 3.3.2.1), encoded by M3Q_2844.
- H(+) + NADH(2-) + 2,3-dihydroxybenzoate ⇌ 2,3-dihydroxy-2,3-dihydrobenzoate + NAD(+) in the intracellular. 2,3-dihydro-2,3-dihydroxybenzoate:NAD+ oxidoreductase (EC 1.3.1.28), encoded by M3Q_2143.

Subsystem: Biosynthesis of siderophore group nonribosomal peptides